Vitamin B2 metabolism in Clostridium jeddahtimonense CL 2
Subsystem of AGORA2 Clostridium jeddahtimonense CL 2, a genome-scale metabolic model of Clostridium jeddahtimonense CL 2, version 2.01. It holds 4 reactions and 5 genes.

reaction | equation | compartment | EC | gene rule | PMID
GTP diphosphokinase | ATP + GTP => AMP + Guanosine 3-diphosphate 5-triphosphate + H+ | cytosol | 2.7.6.5 | Clostridium_jeddahtimonense_CL_2.RAST.CDS.2462 or (Clostridium_jeddahtimonense_CL_2.RAST.CDS.1785 or Clostridium_jeddahtimonense_CL_2.RAST.CDS.3487) | -
5-Nucleotidase (dTMP) | H2O + NMN => phosphate + N-Ribosylnicotinamide | cytosol | 3.1.3.35, 3.1.3.5, 3.1.3.89 | Clostridium_jeddahtimonense_CL_2.RAST.CDS.2532 | -
Riboflavin Kinase | ATP + Riboflavin => ADP + FMN + H+ | cytosol | 2.7.1.26 | Clostridium_jeddahtimonense_CL_2.RAST.CDS.2037 and Clostridium_jeddahtimonense_CL_2.RAST.CDS.2037 | -
FMN Adenylyltransferase | ATP + FMN + H+ => FAD + Diphosphate | cytosol | 2.7.7.2 | Clostridium_jeddahtimonense_CL_2.RAST.CDS.2037 and Clostridium_jeddahtimonense_CL_2.RAST.CDS.2037 | -

Genes: Clostridium_jeddahtimonense_CL_2.RAST.CDS.2037, Clostridium_jeddahtimonense_CL_2.RAST.CDS.2462, Clostridium_jeddahtimonense_CL_2.RAST.CDS.1785, Clostridium_jeddahtimonense_CL_2.RAST.CDS.3487, Clostridium_jeddahtimonense_CL_2.RAST.CDS.2532